# De Novo Triacylglycerol Biosynthesis TG(14:1(9Z)/16:0/20:1(11Z)) (SMP0088415, PW089434)

Organism: Rattus norvegicus
Category: Metabolic

## Summary
A triglyceride (TG, triacylglycerol, TAG, or triacylglyceride) is an ester derived from glycerol and three fatty acids. Triglycerides are the main constituents of body fat in humans and other animals, as well as vegetable fat. They are also present in the blood to enable the bidirectional transference of adipose fat and blood glucose from the liver, and are a major component of human skin oils (Wikipedia). De novo biosynthesis of triglycerides is also known as the phosphatidic acid pathway, and it is mainly associated with the liver and adipose tissue. All membrane-localized enzymes are coloured dark green in the image. First, dihydroxyacetone phosphate (or glycerone phosphate) from glycolysis is used by the cytosolic enzyme glycerol-3-phosphate dehydrogenase [NAD(+)] to synthesize sn-glycerol 3-phosphate. Second, the mitochondrial outer membrane enzyme glycerol-3-phosphate acyltransferase esterifies an acyl-group to the sn-1 position of sn-glycerol 3-phosphate to form 1-acyl-sn-glycerol 3-phosphate (lysophosphatidic acid or LPA). The next three steps are localized to the endoplasmic reticulum membrane. The enzyme 1-acyl-sn-glycerol-3-phosphate acyltransferase converts LPA into phosphatidic acid (1,2-diacyl-sn-glycerol 3-phosphate) by esterifying an acyl-group to the sn-2 position of the glycerol backbone. Next, magnesium-dependent phosphatidate phosphatase catalyzes the conversion of phosphatidic acid into diacylglycerol. Last, the enzyme diacylglycerol O-acyltransferase synthesizes triacylglycerol from diacylglycerol and a fatty acyl-CoA.

## Proteins
Glycerol-3-phosphate dehydrogenase [NAD(+)] (Gpd1l, D3ZAP9); Glycerol-3-phosphate acyltransferase 2, mitochondrial (Gpat2, D3ZI76); 1-acylglycerol-3-phosphate O-acyltransferase 1; Lipin 2; Diacylglycerol O-acyltransferase 1 (Dgat1, Q9ERM3)

## Metabolites
Coenzyme A; DG(14:1(9Z)/16:0/0:0); Dihydroxyacetone phosphate; Glycerol 3-phosphate; Gondoyl-CoA; Hydrogen Ion; LPA(14:1(9Z)/0:0); Myristoleoyl-CoA; NAD; NADH; PA(14:1(9Z)/16:0); Palmityl-CoA; Phosphate; TG(14:1(9Z)/16:0/20:1(11Z)); Water

## Reactions and transport
1. NADH + Dihydroxyacetone phosphate + Hydrogen Ion => NAD + Glycerol 3-phosphate; enzyme: Glycerol-3-phosphate dehydrogenase [NAD(+)], cytoplasmic (Gpd1l)
2. Myristoleoyl-CoA + Glycerol 3-phosphate => Coenzyme A + LPA(14:1(9Z)/0:0); enzyme: Glycerol-3-phosphate acyltransferase 2, mitochondrial (Gpat2)
3. Transport: LPA(14:1(9Z)/0:0) [Mitochondrial Outer Membrane] => LPA(14:1(9Z)/0:0) [Endoplasmic Reticulum Membrane]
4. Palmityl-CoA + LPA(14:1(9Z)/0:0) => Coenzyme A + PA(14:1(9Z)/16:0); enzyme: 1-acylglycerol-3-phosphate O-acyltransferase 1
5. Water + PA(14:1(9Z)/16:0) => Phosphate + DG(14:1(9Z)/16:0/0:0); enzyme: Lipin 2
6. Gondoyl-CoA + DG(14:1(9Z)/16:0/0:0) => Coenzyme A + TG(14:1(9Z)/16:0/20:1(11Z)); enzyme: Diacylglycerol O-acyltransferase (Dgat1)

## Linked pathways
Glycolysis via Dihydroxyacetone phosphate